Pathway: Citrate cycle (TCA cycle) - Brevibacillus sp. WF146
KEGG pathway brew00020
Organism: Brevibacillus sp. WF146 (Prokaryotes > Bacteria > Bacilli > Brevibacillus)
Projected from a reference pathway through KEGG orthologs, so not all of it need apply to this organism.
Only part of this genome's gene assignments is listed here.
Class: Metabolism > Carbohydrate metabolism

Reactions:
  Isocitrate <=> Oxalosuccinate. Isocitrate + NADP+ <=> Oxalosuccinate + NADPH + H+ (R01899, EC 1.1.1.42). Catalysed by isocitrate dehydrogenase: icd (A6764_18065).
  Oxalosuccinate <=> 2-Oxoglutarate. Oxalosuccinate <=> 2-Oxoglutarate + CO2 (R00268, EC 1.1.1.42). Catalysed by isocitrate dehydrogenase: icd.
  Succinyl-CoA <=> Succinate. ATP + Succinate + CoA <=> ADP + Orthophosphate + Succinyl-CoA (R00405, EC 6.2.1.5). Catalysed by succinyl-CoA synthetase alpha subunit: sucD (A6764_10685); succinyl-CoA synthetase beta subunit: sucC (A6764_10680).
  Fumarate <=> (S)-Malate. (S)-Malate <=> Fumarate + H2O (R01082, EC 4.2.1.2). Catalysed by fumarate hydratase, class II: fumC (A6764_01980).
